SRR9219860.asm1 (Gibbons-Lab/2021_microbiome_course_data): Pyrimidine metabolism
Organism: an organism or community that the file does not name
8 reactions and 8 genes.
The model file names no subsystems; reactions are grouped by the subsystem or pathway that their identifiers have in BiGG, VMH, KEGG or MetaCyc, so a group may be only a fragment of its pathway.

reaction | equation | compartment | EC | gene rule | PMID
DCTPD2: DCTP deaminase | CTP + H2O + H+ -> Ammonium + UTP | cytosol | 3.5.4.13 | k141_2146_182 | -
RNTR4_2 | Reduced FMN + UTP -> DUTP + FMN C17H19N4O9P + H2O | cytosol | - | k141_1825_8 | -
DHPD: Dihydropyrimidinase | 5,6-dihydrouracil + H2O -> N-Carbamoyl-beta-alanine + H+ | cytosol | 3.5.2.2 | k141_1056_231 | -
PYNP1: Pyrimidine-nucleoside phosphorylase (cytosine) | Cytosine + Alpha-D-Ribose 1-phosphate <-> Cytidine + Phosphate | cytosol | 2.4.2.2 | k141_1825_155 | -
ITCY: ITP:cytidine 5'-phosphotransferase | Cytidine + ITP -> CMP + H+ + IDP | cytosol | 2.7.1.48 | k141_2146_181 | -
PYK5: Pyruvate kinase(5) | H+ + IDP + Phosphoenolpyruvate -> ITP + Pyruvate | cytosol | 2.7.1.40 | k141_2122_1 or k141_624_113 or k141_624_293 | -
URIK3: Uridine kinase (ITP:Uridine) | ITP + Uridine -> H+ + IDP + UMP | cytosol | 2.7.1.48 | k141_2146_181 | -
RNTR3_2 | CTP + Reduced FMN -> DCTP + FMN C17H19N4O9P + H2O | cytosol | - | k141_1825_8 | -

Genes: k141_2146_182, k141_1056_231, k141_2146_181, k141_2122_1, k141_624_113, k141_624_293, k141_1825_155, k141_1825_8